One subsystem of SRR22360817_bin.20 (ParkinsonLab/Chicken_microbiome), a genome-scale metabolic model of an organism or community that the file does not name: 33 reactions and 1 gene.

reaction | equation | compartment | EC | gene rule | PMID
Butanoate:CoA ligase (AMP-forming) | ATP + CoA + Butyrate -> PPi + H+ + AMP + Butyryl-CoA | cytosol | 6.2.1.2, 6.2.1.3 | k141_143356_73886_72216 | -
Palmitate:CoA ligase (AMP-forming) | ATP + CoA + Palmitate -> PPi + H+ + AMP + Palmitoyl-CoA | cytosol | 6.2.1.2, 6.2.1.3 | k141_143356_73886_72216 | -
FACOAL140(ISO) | ATP + CoA + fa1 -> PPi + AMP + fa1coa | cytosol | 6.2.1.2, 6.2.1.3 | k141_143356_73886_72216 | -
FACOAL150(anteiso) | ATP + CoA + fa4 -> PPi + AMP + fa4coa | cytosol | 6.2.1.2, 6.2.1.3 | k141_143356_73886_72216 | -
FACOAL150(ISO) | ATP + CoA + fa3 -> PPi + AMP + fa3coa | cytosol | 6.2.1.2, 6.2.1.3 | k141_143356_73886_72216 | -
FACOAL160(ISO) | ATP + CoA + fa6 -> PPi + AMP + fa6coa | cytosol | 6.2.1.2, 6.2.1.3 | k141_143356_73886_72216 | -
FACOAL170(anteiso) | ATP + CoA + fa12 -> PPi + AMP + fa12coa | cytosol | 6.2.1.2, 6.2.1.3 | k141_143356_73886_72216 | -
FACOAL170(ISO) | ATP + CoA + fa11 -> PPi + AMP + fa11coa | cytosol | 6.2.1.2, 6.2.1.3 | k141_143356_73886_72216 | -
acyl-coenzyme A ligase | ATP + CoA + Myristic acid -> PPi + H+ + AMP + Myristoyl-CoA | cytosol | 6.2.1.2, 6.2.1.3 | k141_143356_73886_72216 | -
fatty-acid-CoA ligase (decanoate transport via vectoral Co-A coupling) | ATP [cytosol] + CoA [cytosol] + H+ [extracellular space] + Decanoate [extracellular space] -> PPi [cytosol] + 2 H+ [cytosol] + AMP [cytosol] + Decanoyl-CoA [cytosol] | several | 6.2.1.2, 6.2.1.3 | k141_143356_73886_72216 | -
fatty-acid-CoA ligase (dodecanoate transport via vectoral Co-A coupling) | ATP [cytosol] + CoA [cytosol] + H+ [extracellular space] + ddca [extracellular space] -> PPi [cytosol] + 2 H+ [cytosol] + AMP [cytosol] + Lauroyl-CoA [cytosol] | several | 6.2.1.2, 6.2.1.3 | k141_143356_73886_72216 | -
fatty-acid-CoA ligase (tetradecanoate transport via vectoral Co-A coupling) | ATP [cytosol] + CoA [cytosol] + H+ [extracellular space] + Myristic acid [extracellular space] -> PPi [cytosol] + 2 H+ [cytosol] + AMP [cytosol] + Myristoyl-CoA [cytosol] | several | 6.2.1.2, 6.2.1.3 | k141_143356_73886_72216 | -
fatty-acid-CoA ligase (tetradecenoate transport via vectoral Co-A coupling) | ATP [cytosol] + CoA [cytosol] + H+ [extracellular space] + tetradecenoate [extracellular space] -> PPi [cytosol] + H+ [cytosol] + AMP [cytosol] + Tetradecenoyl-CoA [cytosol] | several | 6.2.1.2, 6.2.1.3 | k141_143356_73886_72216 | -
fatty-acid-CoA ligase (hexadecanoate transport via vectoral Co-A coupling) | ATP [cytosol] + CoA [cytosol] + H+ [extracellular space] + Palmitate [extracellular space] -> PPi [cytosol] + 2 H+ [cytosol] + AMP [cytosol] + Palmitoyl-CoA [cytosol] | several | 6.2.1.2, 6.2.1.3 | k141_143356_73886_72216 | -
fatty-acid-CoA ligase (hexadecenoate transport via vectoral Co-A coupling) | ATP [cytosol] + CoA [cytosol] + H+ [extracellular space] + hexadecenoate [extracellular space] -> PPi [cytosol] + H+ [cytosol] + AMP [cytosol] + Hexadecenoyl-CoA [cytosol] | several | 6.2.1.2, 6.2.1.3 | k141_143356_73886_72216 | -
fatty-acid-CoA ligase (octadecanoate transport via vectoral Co-A coupling) | ATP [cytosol] + CoA [cytosol] + H+ [extracellular space] + ocdca [extracellular space] -> PPi [cytosol] + 2 H+ [cytosol] + AMP [cytosol] + strcoa [cytosol] | several | 6.2.1.2, 6.2.1.3 | k141_143356_73886_72216 | -
fatty-acid-CoA ligase (octadecenoate transport via vectoral Co-A coupling) | ATP [cytosol] + CoA [cytosol] + H+ [extracellular space] + octadecenoate [extracellular space] -> PPi [cytosol] + H+ [cytosol] + AMP [cytosol] + Octadecenoyl-CoA [cytosol] | several | 6.2.1.2, 6.2.1.3 | k141_143356_73886_72216 | -
fatty-acid-CoA ligase (hexanoate transport via vectoral Co-A coupling) | ATP [cytosol] + CoA [cytosol] + H+ [extracellular space] + Hexanoate [extracellular space] -> PPi [cytosol] + 2 H+ [cytosol] + AMP [cytosol] + Hexanoyl-CoA [cytosol] | several | 6.2.1.2, 6.2.1.3 | k141_143356_73886_72216 | -
fatty-acid-CoA ligase (octanoate transport via vectoral Co-A coupling) | ATP [cytosol] + CoA [cytosol] + H+ [extracellular space] + octanoate [extracellular space] -> PPi [cytosol] + 2 H+ [cytosol] + AMP [cytosol] + Octanoyl-CoA [cytosol] | several | 6.2.1.2, 6.2.1.3 | k141_143356_73886_72216 | -
octanoyl-CoA ligase | ATP + CoA + octanoate -> PPi + H+ + AMP + Octanoyl-CoA | cytosol | 6.2.1.2, 6.2.1.3 | k141_143356_73886_72216 | -
fatty-acid--CoA ligase (octadecynoate) | ATP + CoA + octadecynoate -> PPi + AMP + Octadecynoyl-CoA | cytosol | 6.2.1.2, 6.2.1.3 | k141_143356_73886_72216 | -
acyl-coenzyme A ligase | ATP + CoA + ocdca -> PPi + H+ + AMP + strcoa | cytosol | 6.2.1.2, 6.2.1.3 | k141_143356_73886_72216 | -
acyl-coenzyme A ligase | ATP + CoA + ddca -> PPi + H+ + AMP + Lauroyl-CoA | cytosol | 6.2.1.2, 6.2.1.3 | k141_143356_73886_72216 | -
fatty-acid--CoA ligase (decanoate), peroxisomal | ATP + CoA + Decanoate -> PPi + H+ + AMP + Decanoyl-CoA | cytosol | 6.2.1.2, 6.2.1.3 | k141_143356_73886_72216 | -
fatty-acid--CoA ligase (Iso-C16:1) | ATP + CoA + Fatty acid (Iso-C16:1) <-> PPi + H+ + AMP + Iso-C16:1 CoA | cytosol | 6.2.1.2, 6.2.1.3 | k141_143356_73886_72216 | -
fatty-acid--CoA ligase (anteiso-C17:1) | ATP + CoA + Fatty acid (Anteiso-C17:1) <-> PPi + H+ + AMP + Anteiso-C17:1 CoA | cytosol | 6.2.1.2, 6.2.1.3 | k141_143356_73886_72216 | -
fatty-acid--CoA ligase (Iso-C17:1) | ATP + CoA + Fatty acid (Iso-C17:1) <-> PPi + H+ + AMP + Iso-C17:1 CoA | cytosol | 6.2.1.2, 6.2.1.3 | k141_143356_73886_72216 | -
fatty-acid--CoA ligase (Iso-C14:0) | ATP + CoA + fa1 -> PPi + AMP + Iso-C14:0 CoA | cytosol | 6.2.1.2, 6.2.1.3 | k141_143356_73886_72216 | -
fatty-acid--CoA ligase (anteiso-C15:0) | ATP + CoA + fa4 -> PPi + AMP + Anteiso-C15:0 CoA | cytosol | 6.2.1.2, 6.2.1.3 | k141_143356_73886_72216 | -
fatty-acid--CoA ligase (Iso-C15:0) | ATP + CoA + fa3 -> PPi + AMP + Iso-C15:0 CoA | cytosol | 6.2.1.2, 6.2.1.3 | k141_143356_73886_72216 | -
fatty-acid--CoA ligase (Iso-C16:0) | ATP + CoA + fa6 -> PPi + AMP + Iso-C16:0 CoA | cytosol | 6.2.1.2, 6.2.1.3 | k141_143356_73886_72216 | -
fatty-acid--CoA ligase (Iso-C17:0) | ATP + CoA + fa11 -> PPi + AMP + Iso-C17:0 CoA | cytosol | 6.2.1.2, 6.2.1.3 | k141_143356_73886_72216 | -
acyl coa transferase (c18:1(c9)) | ATP + CoA + Oleate -> PPi + H+ + AMP + cis-octadec-9-enoyl-coa | cytosol | 6.2.1.2, 6.2.1.3 | k141_143356_73886_72216 | -

Subsystem: long-chain fatty acid activation